AGORA2 Escherichia coli KTE156: Bile acid metabolism
Organism: Escherichia coli KTE156
6 reactions and 2 genes.

1. 7-alpha-hydroxysteroid dehydrogenase
   Cholate + NAD+ ⇌ 3alpha,12alpha-Dihydroxy-7-oxo-5beta-cholanate + H+ + NADH  (cytosol)

2. 7-alpha hydroxysteroid dehydrogenase, NAD+ dependent, cholate specific, periplasmatic
   Cholate [periplasm] + NAD+ [cytosol] ⇌ 3alpha,12alpha-Dihydroxy-7-oxo-5beta-cholanate [periplasm] + H+ [cytosol] + NADH [cytosol]

3. 7-alpha hydroxysteroid dehydrogenase, NAD+ dependent, chenodeoxycholate specific, periplasmatic
   chenodeoxycholate [periplasm] + NAD+ [cytosol] ⇌ 7-Dehydrochenodeoxycholate [periplasm] + H+ [cytosol] + NADH [cytosol]

4. Glycodeoxycholate hydrolysis by bile salt hydrolase (EC 3.5.1.24), periplasmatic
   Glycodeoxycholic Acid + H2O → deoxycholic acid + Glycine + H+  (periplasm)

5. rxn03289
   3alpha,7alpha,12alpha,24-Tetrahydroxy-5beta-cholestanoyl-CoA + NAD+ ⇌ 3alpha,7alpha,12alpha-trihydroxy-24-oxo-5beta-cholestan-26-oyl-CoA(4-) + H+ + NADH  (cytosol)
   Genes: A31A_RS08005 or A31A_RS00615

6. Taurodeoxycholate hydrolysis by bile salt hydrolase (EC 3.5.1.24), periplasmatic
   H2O + Taurodeoxycholic acid → deoxycholic acid + Taurine  (periplasm)

Genes: A31A_RS08005, A31A_RS00615